Organism: Saccharomyces cerevisiae
Category: Metabolite Pathway / Metabolic

Description:
The biosynthesis of cardiolipin (CL) begins in the endoplasmic reticulum. Glycerone phosphate interacts with an NADPH resulting in the release of NADP and glycerol 3-phosphate. Glycerol 3-phosphate reacts with glycerol-3-phosphate O-acyltransferase resulting in the release of 1-acyl-sn-glycerol 3-phosphate (lysophosphatidic acid or LysoPA). The resulting compound reacts with an acyl-CoA via lysophosphatidate acyltransferase, resulting in the release of a phosphatidic acid (PA or 1,2-diacyl-sn-glycerol 3-phosphate). Phosphatidic acid is transported to the mitochondrial outer membrane. Once in, it gets transported into the mitochondrial inner membrane. The phosphatidic acid reacts with cytidine triphosphate through a phosphatidate cytidyltransferase resulting in the release of a CDP-diacylglycerol (CDP-DG). The resulting compound reacts with a glycerol 3-phosphate through a CDP-diacylglycerol-glycerol-3-phosphate 3-phosphatidyltransferase resulting in the release of cytidine monophosphate and phosphatidylglycerophosphate (PGP). PGP reacts with phosphatidylglycerophosphatase GEP4 resulting in the release of phosphatidylglycerol (PG). PG reacts with a CDP-DG through a cardiolipin synthase resulting in the release of CL and cytidine monophosphate. Cardiolipin remodelling begins with the removal of an acyl chain to form 1-monolysocardiolipin (1-MLCL) via the lipase Cld1p. This is followed by the enzyme Taz1p transferring an acyl chain from a phospholipid (e.g. phosphatidylcholine) to reform cardiolipin.

Reactions:
1. Hydrogen Ion + Glycerone phosphate + NADPH => NADP + Glycerol 3-phosphate
2. (2E)-Hexadecenoyl-CoA + Glycerol 3-phosphate => Coenzyme A + 1-palmitoylglycerol 3-phosphate; catalysed by Glycerol-3-phosphate O-acyltransferase (GPT2, SCT1)
3. Palmityl-CoA + 1-palmitoylglycerol 3-phosphate => Coenzyme A + PA(12:0/15:1(11Z)); catalysed by oleoyl-CoA: lysophosphatidate acyltransferase (LOA1, ALE1, TGL4, SLC1, TGL5)
4. Transport: PA(12:0/15:1(11Z)) [Mitochondrial Outer Membrane] => PA(12:0/15:1(11Z)) [Inner Membrane]; transporter: Ups1/Mdm35p heterodimer (UPS1, MDM35)
5. Transport: PA(12:0/15:1(11Z)) [Endoplasmic Reticulum] => PA(12:0/15:1(11Z)) [Mitochondrial Outer Membrane]; transporter: ERMES COMPLEX (MMM1, MDM12, MDM10, MDM34)
6. Cytidine triphosphate + Hydrogen Ion + PA(12:0/15:1(11Z)) => CDP-DG(12:0/15:1(11Z)) + Pyrophosphate; catalysed by Phosphatidate cytidylyltransferase (CDS1, TAM41); EC 2.7.7.41
7. CDP-DG(12:0/15:1(11Z)) + Glycerol 3-phosphate => Cytidine monophosphate + PGP(16:0/16:0) + Hydrogen Ion; catalysed by CDP-diacylglycerol--glycerol-3-phosphate 3-phosphatidyltransferase (PGS1); EC 2.7.8.5
8. Water + PGP(16:0/16:0) => PG(16:0/16:0) + Phosphate; catalysed by Phosphatidylglycerophosphatase GEP4, mitochondrial (GEP4); EC 3.1.3.27
9. PG(16:0/16:0) + CDP-DG(15:1(11Z)/28:1(9Z)) => Cytidine monophosphate + Hydrogen Ion + CL(12:0/15:1(11Z)/15:1(11Z)/28:1(9Z)); catalysed by Cardiolipin synthase (CMP-forming) (CRD1); EC 2.7.8.41
10. CL(12:0/15:1(11Z)/15:1(11Z)/28:1(9Z)) => CL(12:0/15:1(11Z)/15:1(11Z)/28:1(9Z)) (the change is not specified)
11. CL(12:0/15:1(11Z)/15:1(11Z)/28:1(9Z)) => 1-MLCL(0:0/16:0/16:0/16:0); catalysed by lipase Cldp1 (CENPK1137D_3078)
12. 1-MLCL(0:0/16:0/16:0/16:0) => 2-MLCL(16:0/16:0/16:0/0:0)
13. 2-MLCL(16:0/16:0/16:0/0:0) => 2-MLCL(16:0/16:0/16:0/0:0) (the change is not specified)
14. 2-MLCL(16:0/16:0/16:0/0:0) => CL(12:0/15:1(11Z)/15:1(11Z)/28:1(9Z)); catalysed by transacylase Taz1p (CENPK1137D_1833)

Proteins:
Glycerol-3-phosphate O-acyltransferase 2 (GPT2, P36148); Glycerol-3-phosphate O-acyltransferase 1 (SCT1, P32784); acyl-CoA:lyso-phospholipid acyltransferase (ALE1, Q08548); Probable 1-acyl-sn-glycerol-3-phosphate acyltransferase (SLC1, P33333); Lipase 4 (TGL4, P36165); Lysophosphatidic acid:oleoyl-CoA acyltransferase 1 (LOA1, Q06508); Lipase 5 (TGL5, Q12043); CDP-diacylglycerol--glycerol-3-phosphate 3-phosphatidyltransferase (PGS1, P25578); Phosphatidate cytidylyltransferase, mitochondrial (TAM41, P53230); Phosphatidylglycerophosphatase GEP4, mitochondrial (GEP4, P38812); Protein UPS1, mitochondrial (UPS1, Q05776); Mitochondrial distribution and morphology protein 34 (MDM34, P53083); Phosphatidate cytidylyltransferase (CDS1, P38221); Mitochondrial distribution and morphology protein 35 (MDM35, O60200); Maintenance of mitochondrial morphology protein 1 (MMM1, P41800); Mitochondrial distribution and morphology protein 10 (MDM10, P18409); Mitochondrial distribution and morphology protein 12 (MDM12, Q92328); Cardiolipin synthase (CMP-forming) (CRD1, Q07560); lipase Cldp1 (CENPK1137D_3078, N1P9W4); transacylase Taz1p (CENPK1137D_1833, N1NWI7)

Metabolites:
(2E)-Hexadecenoyl-CoA; 1-MLCL(0:0/16:0/16:0/16:0); 1-palmitoylglycerol 3-phosphate; 2-MLCL(16:0/16:0/16:0/0:0); CDP-DG(12:0/15:1(11Z)); CDP-DG(15:1(11Z)/28:1(9Z)); CL(12:0/15:1(11Z)/15:1(11Z)/28:1(9Z)); Coenzyme A; Cytidine monophosphate; Cytidine triphosphate; Glycerol 3-phosphate; Glycerone phosphate; Hydrogen Ion; NADP; NADPH; PA(12:0/15:1(11Z)); PG(16:0/16:0); PGP(16:0/16:0); Palmityl-CoA; Phosphate; Pyrophosphate; Water

References:
PMID 8196651, PMID 7961476, PMID 15210723, PMID 7476212, PMID 8789261, PMID 9169874, PMID 11544256, PMID 8196765, PMID 24374639, PMID 7608137, PMID 1332308, PMID 8972579, PMID 8203164

Pathway: Cardiolipin Biosynthesis CL(12:0/15:1(11Z)/15:1(11Z)/28:1(9Z)) (SMP0006151, PW006949)